Citrate cycle (TCA cycle) - Flavobacterium psychrophilum FPG3
KEGG pathway fpo00020
Organism: Flavobacterium psychrophilum FPG3 (Prokaryotes > Bacteria > Bacteroidota > Flavobacterium)
Projected from a reference pathway through KEGG orthologs, so not all of it need apply to this organism.
Only part of this genome's gene assignments is listed here.
Class: Metabolism > Carbohydrate metabolism

The citrate cycle (TCA cycle, Krebs cycle) is an important aerobic pathway for the final steps of the oxidation of carbohydrates and fatty acids. The cycle starts with acetyl-CoA, the activated form of acetate, derived from glycolysis and pyruvate oxidation for carbohydrates and from beta oxidation of fatty acids. The two-carbon acetyl group in acetyl-CoA is transferred to the four-carbon compound of oxaloacetate to form the six-carbon compound of citrate. In a series of reactions two carbons in citrate are oxidized to CO2 and the reaction pathway supplies NADH for use in the oxidative phosphorylation and other metabolic processes. The pathway also supplies important precursor metabolites including 2-oxoglutarate. At the end of the cycle the remaining four-carbon part is transformed back to oxaloacetate. According to the genome sequence data, many organisms seem to lack genes for the full cycle, but contain genes for specific segments.

## Citrate cycle, second carbon oxidation, 2-oxoglutarate => oxaloacetate (module M00011, complete in this genome)
1) 2-Oxoglutarate + Enzyme N6-(lipoyl)lysine => [Dihydrolipoyllysine-residue succinyltransferase] S-succinyldihydrolipoyllysine. Reaction R00621 then R03316 or R01700.
2) [Dihydrolipoyllysine-residue succinyltransferase] S-succinyldihydrolipoyllysine <=> Succinyl-CoA + Enzyme N6-(dihydrolipoyl)lysine. Succinyl-CoA + Enzyme N6-(dihydrolipoyl)lysine <=> CoA + [Dihydrolipoyllysine-residue succinyltransferase] S-succinyldihydrolipoyllysine (R02570, EC 2.3.1.61). Catalysed by 2-oxoglutarate dehydrogenase E2 component (dihydrolipoamide succinyltransferase): FPG3_12095.
3) Enzyme N6-(dihydrolipoyl)lysine <=> Enzyme N6-(lipoyl)lysine. Enzyme N6-(dihydrolipoyl)lysine + NAD+ <=> Enzyme N6-(lipoyl)lysine + NADH + H+ (R07618, EC 1.8.1.4). Catalysed by dihydrolipoyl dehydrogenase: FPG3_05945, FPG3_09370.
4) Succinyl-CoA <=> Succinate. ATP + Succinate + CoA <=> ADP + Orthophosphate + Succinyl-CoA (R00405, EC 6.2.1.5). Catalysed by succinyl-CoA synthetase beta subunit: sucC (FPG3_10285).
5) Succinate <=> Fumarate. Quinone + Succinate <=> Hydroquinone + Fumarate (R02164, EC 1.3.5.1). Catalysed by succinate dehydrogenase flavoprotein subunit: sdhA (FPG3_00520).
6) Fumarate <=> (S)-Malate. (S)-Malate <=> Fumarate + H2O (R01082, EC 4.2.1.2). Catalysed by fumarate hydratase, class II: fumC (FPG3_10020).
7) (S)-Malate => Oxaloacetate. (S)-Malate + NAD+ <=> Oxaloacetate + NADH + H+ (R00342, EC 1.1.1.37). Catalysed by malate dehydrogenase: FPG3_05070. Alternatively: (S)-Malate + Quinone <=> Oxaloacetate + Hydroquinone (R00361, EC 1.1.5.4). Catalysed by malate dehydrogenase (quinone): FPG3_09285.

## Pyruvate oxidation, pyruvate => acetyl-CoA (module M00307, complete in this genome)
1) Pyruvate + Thiamin diphosphate => 2-(alpha-Hydroxyethyl)thiamine diphosphate. Pyruvate + Thiamin diphosphate <=> 2-(alpha-Hydroxyethyl)thiamine diphosphate + CO2 (R00014, EC 1.2.4.1). Catalysed by pyruvate dehydrogenase E1 component subunit alpha: FPG3_02560; pyruvate dehydrogenase E1 component subunit beta: FPG3_01825.
2) 2-(alpha-Hydroxyethyl)thiamine diphosphate + Enzyme N6-(lipoyl)lysine <=> [Dihydrolipoyllysine-residue acetyltransferase] S-acetyldihydrolipoyllysine + Thiamin diphosphate (R03270, EC 1.2.4.1). Catalysed by pyruvate dehydrogenase E1 component subunit alpha: FPG3_02560; pyruvate dehydrogenase E1 component subunit beta: FPG3_01825.
3) [Dihydrolipoyllysine-residue acetyltransferase] S-acetyldihydrolipoyllysine <=> Acetyl-CoA + Enzyme N6-(dihydrolipoyl)lysine. Acetyl-CoA + Enzyme N6-(dihydrolipoyl)lysine <=> CoA + [Dihydrolipoyllysine-residue acetyltransferase] S-acetyldihydrolipoyllysine (R02569, EC 2.3.1.12). Catalysed by pyruvate dehydrogenase E2 component (dihydrolipoyllysine-residue acetyltransferase): FPG3_02565.
- Alternative to steps 1-3: Pyruvate => Acetyl-CoA. Pyruvate + CoA + NAD+ <=> Acetyl-CoA + CO2 + NADH + H+ (R00209, EC 1.2.1.104). Catalysed by pyruvate dehydrogenase E1 component subunit alpha: FPG3_02560; pyruvate dehydrogenase E1 component subunit beta: FPG3_01825; dihydrolipoyl dehydrogenase: FPG3_05945, FPG3_09370; pyruvate dehydrogenase E2 component (dihydrolipoyllysine-residue acetyltransferase): FPG3_02565.
4) Enzyme N6-(dihydrolipoyl)lysine <=> Enzyme N6-(lipoyl)lysine. Reaction R07618 (FPG3_05945, FPG3_09370), as in step 3 of module M00011.

## Further reactions
- Acetyl-CoA + Oxaloacetate <=> Citrate. Citrate + CoA <=> Acetyl-CoA + H2O + Oxaloacetate (R00351, EC 2.3.3.1). Catalysed by citrate synthase: gltA (FPG3_02960).
- Oxaloacetate => Phosphoenolpyruvate. ATP + Oxaloacetate <=> ADP + Phosphoenolpyruvate + CO2 (R00341, EC 4.1.1.49). Catalysed by phosphoenolpyruvate carboxykinase (ATP): FPG3_11925.

## Modules complete in this genome
- Citrate cycle, first carbon oxidation, oxaloacetate => 2-oxoglutarate (M00010)
- Citrate cycle, second carbon oxidation, 2-oxoglutarate => oxaloacetate (M00011)
- Gluconeogenesis, oxaloacetate => fructose-6P (M00003)
- Pyruvate oxidation, pyruvate => acetyl-CoA (M00307)
